One subsystem of AGORA2 Campylobacter showae CSUNSWCD, a genome-scale metabolic model of Campylobacter showae CSUNSWCD, version 2.01: 22 reactions and 12 genes.

- (R)-2,3-Dihydroxy-3-methylbutanoate => 3-methyl-2-oxobutanoate + H2O in the cytosol. dihydroxy-acid dehydratase (2,3-dihydroxy-3-methylbutanoate) (EC 4.2.1.9), encoded by 1244083.3.1178.peg.
- 3-Carboxy-3-hydroxy-4-methylpentanoate + CoA + H+ <=> 3-methyl-2-oxobutanoate + Acetyl-CoA + H2O in the cytosol. 3-methyl-2-oxobutanoate synthase (EC 2.3.3.13, 4.1.3.12), encoded by 1244083.3.350.peg.
- 2-Oxoglutarate + L-valine <=> 3-methyl-2-oxobutanoate + L-glutamate in the cytosol. Valine Transaminase (EC 2.6.1.42, 2.6.1.6), encoded by 1244083.3.1745_18.peg.
- 2-Oxoglutarate + L-isoleucine <=> 3-methyl-2-oxopentanoate + L-glutamate in the cytosol. Isoleucine Transaminase (EC 2.6.1.42), encoded by 1244083.3.1745_18.peg.
- 3-methyl-2-oxopentanoate + CoA + NAD+ => 2-methylbutanoyl-CoA(4-) + CO2 + NADH in the cytosol. 2-oxoisovalerate dehydrogenase (acylating; 3-methyl-2-oxopentanoate) (EC 1.2.1.25), no gene assigned.
- 2-Oxoglutarate + L-leucine <=> 4-methyl-2-oxopentanoate + L-glutamate in the cytosol. Leucine Transaminase (EC 2.6.1.42, 2.6.1.6, 2.6.1.67), encoded by 1244083.3.1745_18.peg.
- 4-methyl-2-oxopentanoate + CoA + NAD+ <=> CO2 + Isovaleryl-CoA + NADH in the cytosol. 2-oxoisovalerate dehydrogenase (acylating; 4-methyl-2-oxopentaoate) (EC 1.2.1.25), no gene assigned.
- D-erythro-3-Methylmalate + NAD+ => 2-Oxobutanoate + CO2 + NADH in the cytosol. (2R,3S)-3-methylmalate:NAD+ oxidoreductase, encoded by 1244083.3.836.peg.
- 2-Oxobutanoate + Hydroxy ethyl Thiamin diphosphate <=> (S)-2-Aceto-2-hydroxybutanoate + Thiamine diphosphate in the cytosol. (S)-2-Aceto-2-hydroxybutanoate pyruvate-lyase (carboxylating) (EC 2.2.1.6), encoded by 1244083.3.998_6.peg or 1244083.3.999_7.peg.
- (S)-2-Aceto-2-hydroxybutanoate <=> (R)-3-Hydroxy-3-methyl-2-oxopentanoate in the cytosol. (S)-2-Aceto-2-hydroxybutanoate isomerase (EC 1.1.1.86, 5.4.99.3), encoded by g.25852.CDS.1361 or g.25852.CDS.1361.
- (R)-2,3-Dihydroxy-3-methylpentanoate + NADP+ <=> (R)-3-Hydroxy-3-methyl-2-oxopentanoate + H+ + NADPH in the cytosol. (R)-2,3-Dihydroxy-3-methylpentanoate:NADP+ oxidoreductase (EC 1.1.1.86), encoded by g.25852.CDS.1361 or g.25852.CDS.1361.
- (S)-2-Aceto-2-hydroxybutanoate + H+ + NADPH <=> (R)-2,3-Dihydroxy-3-methylpentanoate + NADP+ in the cytosol. ketol-acid reductoisomerase (2-Acetolactate) (EC 1.1.1.86), encoded by 1244083.3.1943.peg.
- (R)-2,3-Dihydroxy-3-methylpentanoate => 3-methyl-2-oxopentanoate + H2O in the cytosol. Dihydroxy-acid dehydratase (2,3-dihydroxy-3-methylpentanoate) (EC 4.2.1.9), encoded by 1244083.3.1178.peg.
- H+ + Pyruvate + Thiamine diphosphate => CO2 + Hydroxy ethyl Thiamin diphosphate in the cytosol. pyruvatethiamin diphosphate acetaldehydetransferase (EC 2.2.1.6), encoded by 1244083.3.peg.998 or 1244083.3.peg.999.
- (S)-2-Acetolactate + Thiamine diphosphate <=> Hydroxy ethyl Thiamin diphosphate + Pyruvate in the cytosol. 2-Acetolactate pyruvate-lyase (carboxylating) (EC 2.2.1.6), encoded by 1244083.3.998_6.peg or 1244083.3.999_7.peg.
- 3-Carboxy-2-hydroxy-4-methylpentanoate + NAD+ <=> 3-Carboxy-4-methyl-2-oxopentanoate + H+ + NADH in the cytosol. 3-isopropylmalate dehydrogenase (EC 1.1.1.85), encoded by 1244083.3.836.peg.
- 3-Carboxy-4-methyl-2-oxopentanoate + H+ => 4-methyl-2-oxopentanoate + CO2 in the cytosol. 2-Oxo-4-methyl-3-carboxypentanoate decarboxylation (EC 1.1.1.85), no gene assigned.
- 3-Carboxy-2-hydroxy-4-methylpentanoate <=> 2-Isopropylmaleate + H2O in the cytosol. 3-isopropylmalate dehydratase (EC 4.2.1.33), encoded by 1244083.3.2349_15.peg or 1244083.3.835_16.peg.
- 2-Isopropylmaleate + H2O <=> 3-Carboxy-3-hydroxy-4-methylpentanoate in the cytosol. 2-isopropylmalate hydratase (EC 4.2.1.33), encoded by 1244083.3.2349_15.peg or 1244083.3.835_16.peg.
- (R)-2,3-Dihydroxy-3-methylbutanoate + NADP+ <=> (S)-2-Acetolactate + H+ + NADPH in the cytosol. ketol-acid reductoisomerase (2,3-dihydroxy-3-methylbutanoate) (EC 1.1.1.86), encoded by 1244083.3.1943.peg.
- (S)-2-Acetolactate <=> 2-Oxo-3-hydroxyisovalerate in the cytosol. (S)-2-Acetolactate isomerase (EC 5.4.99.3, 1.1.1.86), encoded by 1244083.3.1943.peg.
- (R)-2,3-Dihydroxy-3-methylbutanoate + NADP+ <=> 2-Oxo-3-hydroxyisovalerate + H+ + NADPH in the cytosol. ketol-acid reductoisomerase (2,3-dihydroxy-3-methylbutanoate) (EC 1.1.1.86), encoded by 1244083.3.1943.peg.

Genes: g.25852.CDS.1361, 1244083.3.350.peg, 1244083.3.998_6.peg, 1244083.3.999_7.peg, 1244083.3.peg.998, 1244083.3.peg.999, 1244083.3.1943.peg, 1244083.3.1178.peg, 1244083.3.1745_18.peg, 1244083.3.836.peg, 1244083.3.2349_15.peg, 1244083.3.835_16.peg

Subsystem: Valine, leucine, and isoleucine metabolism